Pyruvate metabolism in Acinetobacter baumannii AB 1766 8
Subsystem of AGORA2 Acinetobacter baumannii AB 1766 8, a genome-scale metabolic model of Acinetobacter baumannii AB 1766 8, version 2.01. It holds 18 reactions and 28 genes.

1. aldehyde dehydrogenase (aminoacetaldehyde, nad[c]), EC 1.2.1.3
   Aminoacetaldehyde + H2O + NAD+ <-> Glycine + 2 H+ + NADH  (cytosol)
   Genes: B747_RS0112065 or B747_RS0102670 or B747_RS0118125 or B747_RS0107060 or B747_RS0109250 or B747_RS0114380 or B747_RS0100900 or B747_RS0102525
   MetaNetX MNXR27865

2. acetate kinase, EC 2.7.2.1
   Acetate + ATP <-> Acetyl phosphate + ADP  (cytosol)
   Genes: B747_RS0109080
   MetaNetX MNXR390

3. phosphotransacetylase, EC 2.3.1.8
   Acetyl-CoA + phosphate <-> Acetyl phosphate + CoA  (cytosol)
   Genes: B747_RS0109085
   MetaNetX MNXR4502

4. 2-Oxogluterate synthase, EC 1.2.4.2, 1.8.1.4, 2.3.1.61
   CO2 + NADH + Succinyl-CoA -> 2-Oxoglutarate + CoA + NAD+  (cytosol)
   Genes: B747_RS0103525 or B747_RS0103515 or B747_RS0103520
   MetaNetX MNXR595

5. alcohol dehydrogenase (glycerol), EC 1.1.1.1
   D-Glyceraldehyde + H+ + NADH <-> Glycerol + NAD+  (cytosol)
   Genes: B747_RS0101480 or B747_RS0102685 or B747_RS0102045 or B747_RS0103725 or B747_RS0107185 or B747_RS0117740
   MetaNetX MNXR68334

6. L-Lactate dehydrogenase, irreversible
   2 Ferricytochrome c + L-lactate -> 2 Ferrocytochrome C + 2 H+ + Pyruvate  (cytosol)
   Genes: B747_RS0101945

7. D-Lactate Dehydrogenase, EC 1.1.1.28
   D-lactate + NAD+ <-> H+ + NADH + Pyruvate  (cytosol)
   Genes: B747_RS0101950
   Rhea 16372; KEGG R00704; MetaNetX MNXR101037

8. pyruvate decarboxylase, EC 4.1.1.1
   H+ + Pyruvate -> Acetaldehyde + CO2  (cytosol)
   Genes: B747_RS0114370
   MetaNetX MNXR4550

9. acetaldehyde dehydrogenase (acetylating), EC 1.2.1.10
   Acetaldehyde + CoA + NAD+ <-> Acetyl-CoA + H+ + NADH  (cytosol)
   MetaNetX MNXR353

10. Acetyl-CoA:carbon-dioxide ligase (ADP-forming), EC 6.4.1.2
   Acetyl-CoA + Carboxybiotin-carboxyl-carrier protein -> Holocarboxylase (biotin covalent bound to Lys residue of apoC) + Malonyl-CoA  (cytosol)
   Genes: B747_RS0100615 and B747_RS0112405
   MetaNetX MNXR48676

11. L-Lactate dehydrogenase (ubiquinone), EC 1.1.2.3
   L-lactate + Ubiquinone-8 -> Pyruvate + Ubiquinol-8  (cytosol)
   Genes: B747_RS0101945
   MetaNetX MNXR55668

12. L-Lactate dehydrogenase (menaquinone), EC 1.1.2.3
   L-lactate + Menaquinone 8 -> Menaquinol 8 + Pyruvate  (cytosol)
   Genes: B747_RS0101945
   MetaNetX MNXR69304

13. Malic Enzyme (NADP), EC 1.1.1.40
   L-malate + NADP+ -> CO2 + NADPH + Pyruvate  (cytosol)
   Genes: B747_RS0112955
   Rhea 18256; KEGG R00216; MetaNetX MNXR101443

14. phosphoenolpyruvate carboxylase, reversible, EC 4.1.1.31
   H+ + Oxaloacetate + phosphate <-> CO2 + H2O + Phosphoenolpyruvate  (cytosol)
   Genes: B747_RS0100045
   MetaNetX MNXR4381

15. D-Lactate dehydrogenase irreversible, EC 1.1.2.4, 1.1.2.5
   2 Ferricytochrome c + D-lactate -> 2 Ferrocytochrome C + 2 H+ + Pyruvate  (cytosol)
   Genes: B747_RS0101950
   MetaNetX MNXR68632

16. Hydroxyacylglutathione Hydrolase, EC 3.1.2.6
   H2O + (R)-S-lactoylglutathionate(1-) -> Reduced glutathione + H+ + D-lactate  (cytosol)
   Genes: B747_RS0115510
   Rhea 25248; KEGG R01736; MetaNetX MNXR100353

17. Lactoylglutathione Lyase, EC 4.4.1.5
   Reduced glutathione + methylglyoxal -> (R)-S-lactoylglutathionate(1-)  (cytosol)
   Genes: B747_RS0117580
   Rhea 19072; KEGG R02530; MetaNetX MNXR100355

18. D-lactate dehydrogenase, EC 1.1.2.4
   D-lactate + Ubiquinone-8 -> Pyruvate + Ubiquinol-8  (cytosol)
   Genes: B747_RS0101950
   MetaNetX MNXR69308

Genes: B747_RS0112065, B747_RS0102670, B747_RS0118125, B747_RS0107060, B747_RS0109250, B747_RS0114380, B747_RS0100900, B747_RS0102525, B747_RS0100615, B747_RS0112405, B747_RS0109080, B747_RS0103525, B747_RS0103515, B747_RS0103520, B747_RS0101480, B747_RS0102685, B747_RS0102045, B747_RS0103725, B747_RS0107185, B747_RS0117740, B747_RS0101950, B747_RS0115510, B747_RS0117580, B747_RS0101945, B747_RS0112955, B747_RS0100045, B747_RS0109085, B747_RS0114370